Hepatic triacylglycerol lipase (gene LIPC, UniProt P11150, HMDBP00226, locus 15q21-q23); also called HL, Hepatic lipase, Lipase member C (part 12 of 28)

Organism: Homo sapiens

Associated metabolites
TG(14:1(9Z)/20:3(5Z,8Z,11Z)/22:5(7Z,10Z,13Z,16Z,19Z)); TG(14:1(9Z)/20:3(5Z,8Z,11Z)/22:6(4Z,7Z,10Z,13Z,16Z,19Z)); TG(14:1(9Z)/20:3(5Z,8Z,11Z)/O-18:0); TG(14:1(9Z)/22:1(13Z)/14:1(9Z)); TG(14:1(9Z)/22:1(13Z)/16:1(9Z)); TG(14:1(9Z)/22:1(13Z)/18:1(11Z)); TG(14:1(9Z)/22:1(13Z)/18:1(9Z)); TG(14:1(9Z)/22:1(13Z)/20:1(11Z)); TG(14:1(9Z)/22:1(13Z)/20:3(5Z,8Z,11Z)); TG(14:1(9Z)/22:1(13Z)/22:1(13Z)); TG(14:1(9Z)/22:1(13Z)/24:1(15Z)); TG(14:1(9Z)/22:1(13Z)/18:2(9Z,12Z)); TG(14:1(9Z)/22:1(13Z)/18:3(6Z,9Z,12Z)); TG(14:1(9Z)/22:1(13Z)/20:2n6); TG(14:1(9Z)/22:1(13Z)/20:3n6); TG(14:1(9Z)/22:1(13Z)/20:4(5Z,8Z,11Z,14Z)); TG(14:1(9Z)/22:1(13Z)/22:2(13Z,16Z)); TG(14:1(9Z)/22:1(13Z)/22:4(7Z,10Z,13Z,16Z)); TG(14:1(9Z)/22:1(13Z)/22:5(4Z,7Z,10Z,13Z,16Z)); TG(14:1(9Z)/22:1(13Z)/18:3(9Z,12Z,15Z)); TG(14:1(9Z)/22:1(13Z)/18:4(6Z,9Z,12Z,15Z)); TG(14:1(9Z)/22:1(13Z)/20:4(8Z,11Z,14Z,17Z)); TG(14:1(9Z)/22:1(13Z)/20:5(5Z,8Z,11Z,14Z,17Z)); TG(14:1(9Z)/22:1(13Z)/22:5(7Z,10Z,13Z,16Z,19Z)); TG(14:1(9Z)/22:1(13Z)/22:6(4Z,7Z,10Z,13Z,16Z,19Z)); TG(14:1(9Z)/22:1(13Z)/O-18:0); TG(14:1(9Z)/24:1(15Z)/14:1(9Z)); TG(14:1(9Z)/24:1(15Z)/16:1(9Z)); TG(14:1(9Z)/24:1(15Z)/18:1(11Z)); TG(14:1(9Z)/24:1(15Z)/18:1(9Z)); TG(14:1(9Z)/24:1(15Z)/20:1(11Z)); TG(14:1(9Z)/24:1(15Z)/20:3(5Z,8Z,11Z)); TG(14:1(9Z)/24:1(15Z)/22:1(13Z)); TG(14:1(9Z)/24:1(15Z)/24:1(15Z)); TG(14:1(9Z)/24:1(15Z)/18:2(9Z,12Z)); TG(14:1(9Z)/24:1(15Z)/18:3(6Z,9Z,12Z)); TG(14:1(9Z)/24:1(15Z)/20:2n6); TG(14:1(9Z)/24:1(15Z)/20:3n6); TG(14:1(9Z)/24:1(15Z)/20:4(5Z,8Z,11Z,14Z)); TG(14:1(9Z)/24:1(15Z)/22:2(13Z,16Z)); TG(14:1(9Z)/24:1(15Z)/22:4(7Z,10Z,13Z,16Z)); TG(14:1(9Z)/24:1(15Z)/22:5(4Z,7Z,10Z,13Z,16Z)); TG(14:1(9Z)/24:1(15Z)/18:3(9Z,12Z,15Z)); TG(14:1(9Z)/24:1(15Z)/18:4(6Z,9Z,12Z,15Z)); TG(14:1(9Z)/24:1(15Z)/20:4(8Z,11Z,14Z,17Z)); TG(14:1(9Z)/24:1(15Z)/20:5(5Z,8Z,11Z,14Z,17Z)); TG(14:1(9Z)/24:1(15Z)/22:5(7Z,10Z,13Z,16Z,19Z)); TG(14:1(9Z)/24:1(15Z)/22:6(4Z,7Z,10Z,13Z,16Z,19Z)); TG(14:1(9Z)/24:1(15Z)/O-18:0); TG(14:1(9Z)/18:2(9Z,12Z)/14:1(9Z)); TG(14:1(9Z)/18:2(9Z,12Z)/16:1(9Z)); TG(14:1(9Z)/18:2(9Z,12Z)/18:1(11Z)); TG(14:1(9Z)/18:2(9Z,12Z)/18:1(9Z)); TG(14:1(9Z)/18:2(9Z,12Z)/20:1(11Z)); TG(14:1(9Z)/18:2(9Z,12Z)/20:3(5Z,8Z,11Z)); TG(14:1(9Z)/18:2(9Z,12Z)/22:1(13Z)); TG(14:1(9Z)/18:2(9Z,12Z)/24:1(15Z)); TG(14:1(9Z)/18:2(9Z,12Z)/18:2(9Z,12Z)); TG(14:1(9Z)/18:2(9Z,12Z)/18:3(6Z,9Z,12Z)); TG(14:1(9Z)/18:2(9Z,12Z)/20:2n6); TG(14:1(9Z)/18:2(9Z,12Z)/20:3n6); TG(14:1(9Z)/18:2(9Z,12Z)/20:4(5Z,8Z,11Z,14Z)); TG(14:1(9Z)/18:2(9Z,12Z)/22:2(13Z,16Z)); TG(14:1(9Z)/18:2(9Z,12Z)/22:4(7Z,10Z,13Z,16Z)); TG(14:1(9Z)/18:2(9Z,12Z)/22:5(4Z,7Z,10Z,13Z,16Z)); TG(14:1(9Z)/18:2(9Z,12Z)/18:3(9Z,12Z,15Z)); TG(14:1(9Z)/18:2(9Z,12Z)/18:4(6Z,9Z,12Z,15Z)); TG(14:1(9Z)/18:2(9Z,12Z)/20:4(8Z,11Z,14Z,17Z)); TG(14:1(9Z)/18:2(9Z,12Z)/20:5(5Z,8Z,11Z,14Z,17Z)); TG(14:1(9Z)/18:2(9Z,12Z)/22:5(7Z,10Z,13Z,16Z,19Z)); TG(14:1(9Z)/18:2(9Z,12Z)/22:6(4Z,7Z,10Z,13Z,16Z,19Z)); TG(14:1(9Z)/18:2(9Z,12Z)/O-18:0); TG(14:1(9Z)/18:3(6Z,9Z,12Z)/14:1(9Z)); TG(14:1(9Z)/18:3(6Z,9Z,12Z)/16:1(9Z)); TG(14:1(9Z)/18:3(6Z,9Z,12Z)/18:1(11Z)); TG(14:1(9Z)/18:3(6Z,9Z,12Z)/18:1(9Z)); TG(14:1(9Z)/18:3(6Z,9Z,12Z)/20:1(11Z)); TG(14:1(9Z)/18:3(6Z,9Z,12Z)/20:3(5Z,8Z,11Z)); TG(14:1(9Z)/18:3(6Z,9Z,12Z)/22:1(13Z)); TG(14:1(9Z)/18:3(6Z,9Z,12Z)/24:1(15Z)); TG(14:1(9Z)/18:3(6Z,9Z,12Z)/18:2(9Z,12Z)); TG(14:1(9Z)/18:3(6Z,9Z,12Z)/18:3(6Z,9Z,12Z)); TG(14:1(9Z)/18:3(6Z,9Z,12Z)/20:2n6); TG(14:1(9Z)/18:3(6Z,9Z,12Z)/20:3n6); TG(14:1(9Z)/18:3(6Z,9Z,12Z)/20:4(5Z,8Z,11Z,14Z)); TG(14:1(9Z)/18:3(6Z,9Z,12Z)/22:2(13Z,16Z)); TG(14:1(9Z)/18:3(6Z,9Z,12Z)/22:4(7Z,10Z,13Z,16Z)); TG(14:1(9Z)/18:3(6Z,9Z,12Z)/22:5(4Z,7Z,10Z,13Z,16Z)); TG(14:1(9Z)/18:3(6Z,9Z,12Z)/18:3(9Z,12Z,15Z)); TG(14:1(9Z)/18:3(6Z,9Z,12Z)/18:4(6Z,9Z,12Z,15Z)); TG(14:1(9Z)/18:3(6Z,9Z,12Z)/20:4(8Z,11Z,14Z,17Z)); TG(14:1(9Z)/18:3(6Z,9Z,12Z)/20:5(5Z,8Z,11Z,14Z,17Z)); TG(14:1(9Z)/18:3(6Z,9Z,12Z)/22:5(7Z,10Z,13Z,16Z,19Z)); TG(14:1(9Z)/18:3(6Z,9Z,12Z)/22:6(4Z,7Z,10Z,13Z,16Z,19Z)); TG(14:1(9Z)/18:3(6Z,9Z,12Z)/O-18:0); TG(14:1(9Z)/20:2n6/14:1(9Z)); TG(14:1(9Z)/20:2n6/16:1(9Z)); TG(14:1(9Z)/20:2n6/18:1(11Z)); TG(14:1(9Z)/20:2n6/18:1(9Z)); TG(14:1(9Z)/20:2n6/20:1(11Z)); TG(14:1(9Z)/20:2n6/20:3(5Z,8Z,11Z)); TG(14:1(9Z)/20:2n6/22:1(13Z)); TG(14:1(9Z)/20:2n6/24:1(15Z)); TG(14:1(9Z)/20:2n6/18:2(9Z,12Z)); TG(14:1(9Z)/20:2n6/18:3(6Z,9Z,12Z)); TG(14:1(9Z)/20:2n6/20:2n6); TG(14:1(9Z)/20:2n6/20:3n6); TG(14:1(9Z)/20:2n6/20:4(5Z,8Z,11Z,14Z)); TG(14:1(9Z)/20:2n6/22:2(13Z,16Z)); TG(14:1(9Z)/20:2n6/22:4(7Z,10Z,13Z,16Z)); TG(14:1(9Z)/20:2n6/22:5(4Z,7Z,10Z,13Z,16Z)); TG(14:1(9Z)/20:2n6/18:3(9Z,12Z,15Z)); TG(14:1(9Z)/20:2n6/18:4(6Z,9Z,12Z,15Z)); TG(14:1(9Z)/20:2n6/20:4(8Z,11Z,14Z,17Z)); TG(14:1(9Z)/20:2n6/20:5(5Z,8Z,11Z,14Z,17Z)); TG(14:1(9Z)/20:2n6/22:5(7Z,10Z,13Z,16Z,19Z)); TG(14:1(9Z)/20:2n6/22:6(4Z,7Z,10Z,13Z,16Z,19Z)); TG(14:1(9Z)/20:2n6/O-18:0); TG(14:1(9Z)/20:3n6/14:1(9Z)); TG(14:1(9Z)/20:3n6/16:1(9Z)); TG(14:1(9Z)/20:3n6/18:1(11Z)); TG(14:1(9Z)/20:3n6/18:1(9Z)); TG(14:1(9Z)/20:3n6/20:1(11Z)); TG(14:1(9Z)/20:3n6/20:3(5Z,8Z,11Z)); TG(14:1(9Z)/20:3n6/22:1(13Z)); TG(14:1(9Z)/20:3n6/24:1(15Z)); TG(14:1(9Z)/20:3n6/18:2(9Z,12Z)); TG(14:1(9Z)/20:3n6/18:3(6Z,9Z,12Z)); TG(14:1(9Z)/20:3n6/20:2n6); TG(14:1(9Z)/20:3n6/20:3n6); TG(14:1(9Z)/20:3n6/20:4(5Z,8Z,11Z,14Z)); TG(14:1(9Z)/20:3n6/22:2(13Z,16Z)); TG(14:1(9Z)/20:3n6/22:4(7Z,10Z,13Z,16Z)); TG(14:1(9Z)/20:3n6/22:5(4Z,7Z,10Z,13Z,16Z)); TG(14:1(9Z)/20:3n6/18:3(9Z,12Z,15Z)); TG(14:1(9Z)/20:3n6/18:4(6Z,9Z,12Z,15Z)); TG(14:1(9Z)/20:3n6/20:4(8Z,11Z,14Z,17Z)); TG(14:1(9Z)/20:3n6/20:5(5Z,8Z,11Z,14Z,17Z)); TG(14:1(9Z)/20:3n6/22:5(7Z,10Z,13Z,16Z,19Z)); TG(14:1(9Z)/20:3n6/22:6(4Z,7Z,10Z,13Z,16Z,19Z)); TG(14:1(9Z)/20:3n6/O-18:0); TG(14:1(9Z)/20:4(5Z,8Z,11Z,14Z)/14:1(9Z)); TG(14:1(9Z)/20:4(5Z,8Z,11Z,14Z)/16:1(9Z)); TG(14:1(9Z)/20:4(5Z,8Z,11Z,14Z)/18:1(11Z)); TG(14:1(9Z)/20:4(5Z,8Z,11Z,14Z)/18:1(9Z)); TG(14:1(9Z)/20:4(5Z,8Z,11Z,14Z)/20:1(11Z)); TG(14:1(9Z)/20:4(5Z,8Z,11Z,14Z)/20:3(5Z,8Z,11Z)); TG(14:1(9Z)/20:4(5Z,8Z,11Z,14Z)/22:1(13Z)); TG(14:1(9Z)/20:4(5Z,8Z,11Z,14Z)/24:1(15Z)); TG(14:1(9Z)/20:4(5Z,8Z,11Z,14Z)/18:2(9Z,12Z)); TG(14:1(9Z)/20:4(5Z,8Z,11Z,14Z)/18:3(6Z,9Z,12Z)); TG(14:1(9Z)/20:4(5Z,8Z,11Z,14Z)/20:2n6); TG(14:1(9Z)/20:4(5Z,8Z,11Z,14Z)/20:3n6); TG(14:1(9Z)/20:4(5Z,8Z,11Z,14Z)/20:4(5Z,8Z,11Z,14Z)); TG(14:1(9Z)/20:4(5Z,8Z,11Z,14Z)/22:2(13Z,16Z)); TG(14:1(9Z)/20:4(5Z,8Z,11Z,14Z)/22:4(7Z,10Z,13Z,16Z)); TG(14:1(9Z)/20:4(5Z,8Z,11Z,14Z)/22:5(4Z,7Z,10Z,13Z,16Z)); TG(14:1(9Z)/20:4(5Z,8Z,11Z,14Z)/18:3(9Z,12Z,15Z)); TG(14:1(9Z)/20:4(5Z,8Z,11Z,14Z)/18:4(6Z,9Z,12Z,15Z)); TG(14:1(9Z)/20:4(5Z,8Z,11Z,14Z)/20:4(8Z,11Z,14Z,17Z)); TG(14:1(9Z)/20:4(5Z,8Z,11Z,14Z)/20:5(5Z,8Z,11Z,14Z,17Z)); TG(14:1(9Z)/20:4(5Z,8Z,11Z,14Z)/22:5(7Z,10Z,13Z,16Z,19Z)); TG(14:1(9Z)/20:4(5Z,8Z,11Z,14Z)/22:6(4Z,7Z,10Z,13Z,16Z,19Z)); TG(14:1(9Z)/20:4(5Z,8Z,11Z,14Z)/O-18:0); TG(14:1(9Z)/22:2(13Z,16Z)/14:1(9Z)); TG(14:1(9Z)/22:2(13Z,16Z)/16:1(9Z)); TG(14:1(9Z)/22:2(13Z,16Z)/18:1(11Z)); TG(14:1(9Z)/22:2(13Z,16Z)/18:1(9Z)); TG(14:1(9Z)/22:2(13Z,16Z)/20:1(11Z)); TG(14:1(9Z)/22:2(13Z,16Z)/20:3(5Z,8Z,11Z)); TG(14:1(9Z)/22:2(13Z,16Z)/22:1(13Z)); TG(14:1(9Z)/22:2(13Z,16Z)/24:1(15Z)); TG(14:1(9Z)/22:2(13Z,16Z)/18:2(9Z,12Z)); TG(14:1(9Z)/22:2(13Z,16Z)/18:3(6Z,9Z,12Z)); TG(14:1(9Z)/22:2(13Z,16Z)/20:2n6); TG(14:1(9Z)/22:2(13Z,16Z)/20:3n6); TG(14:1(9Z)/22:2(13Z,16Z)/20:4(5Z,8Z,11Z,14Z)); TG(14:1(9Z)/22:2(13Z,16Z)/22:2(13Z,16Z)); TG(14:1(9Z)/22:2(13Z,16Z)/22:4(7Z,10Z,13Z,16Z)); TG(14:1(9Z)/22:2(13Z,16Z)/22:5(4Z,7Z,10Z,13Z,16Z)); TG(14:1(9Z)/22:2(13Z,16Z)/18:3(9Z,12Z,15Z)); TG(14:1(9Z)/22:2(13Z,16Z)/18:4(6Z,9Z,12Z,15Z)); TG(14:1(9Z)/22:2(13Z,16Z)/20:4(8Z,11Z,14Z,17Z)); TG(14:1(9Z)/22:2(13Z,16Z)/20:5(5Z,8Z,11Z,14Z,17Z)); TG(14:1(9Z)/22:2(13Z,16Z)/22:5(7Z,10Z,13Z,16Z,19Z)); TG(14:1(9Z)/22:2(13Z,16Z)/22:6(4Z,7Z,10Z,13Z,16Z,19Z)); TG(14:1(9Z)/22:2(13Z,16Z)/O-18:0); TG(14:1(9Z)/22:4(7Z,10Z,13Z,16Z)/14:1(9Z)); TG(14:1(9Z)/22:4(7Z,10Z,13Z,16Z)/16:1(9Z)); TG(14:1(9Z)/22:4(7Z,10Z,13Z,16Z)/18:1(11Z)); TG(14:1(9Z)/22:4(7Z,10Z,13Z,16Z)/18:1(9Z)); TG(14:1(9Z)/22:4(7Z,10Z,13Z,16Z)/20:1(11Z)); TG(14:1(9Z)/22:4(7Z,10Z,13Z,16Z)/20:3(5Z,8Z,11Z)); TG(14:1(9Z)/22:4(7Z,10Z,13Z,16Z)/22:1(13Z)); TG(14:1(9Z)/22:4(7Z,10Z,13Z,16Z)/24:1(15Z)); TG(14:1(9Z)/22:4(7Z,10Z,13Z,16Z)/18:2(9Z,12Z)); TG(14:1(9Z)/22:4(7Z,10Z,13Z,16Z)/18:3(6Z,9Z,12Z)); TG(14:1(9Z)/22:4(7Z,10Z,13Z,16Z)/20:2n6); TG(14:1(9Z)/22:4(7Z,10Z,13Z,16Z)/20:3n6); TG(14:1(9Z)/22:4(7Z,10Z,13Z,16Z)/20:4(5Z,8Z,11Z,14Z)); TG(14:1(9Z)/22:4(7Z,10Z,13Z,16Z)/22:2(13Z,16Z)); TG(14:1(9Z)/22:4(7Z,10Z,13Z,16Z)/22:4(7Z,10Z,13Z,16Z)); TG(14:1(9Z)/22:4(7Z,10Z,13Z,16Z)/22:5(4Z,7Z,10Z,13Z,16Z)); TG(14:1(9Z)/22:4(7Z,10Z,13Z,16Z)/18:3(9Z,12Z,15Z)); TG(14:1(9Z)/22:4(7Z,10Z,13Z,16Z)/18:4(6Z,9Z,12Z,15Z)); TG(14:1(9Z)/22:4(7Z,10Z,13Z,16Z)/20:4(8Z,11Z,14Z,17Z)); TG(14:1(9Z)/22:4(7Z,10Z,13Z,16Z)/20:5(5Z,8Z,11Z,14Z,17Z)); TG(14:1(9Z)/22:4(7Z,10Z,13Z,16Z)/22:5(7Z,10Z,13Z,16Z,19Z)); TG(14:1(9Z)/22:4(7Z,10Z,13Z,16Z)/22:6(4Z,7Z,10Z,13Z,16Z,19Z)); TG(14:1(9Z)/22:4(7Z,10Z,13Z,16Z)/O-18:0); TG(14:1(9Z)/22:5(4Z,7Z,10Z,13Z,16Z)/14:1(9Z)); TG(14:1(9Z)/22:5(4Z,7Z,10Z,13Z,16Z)/16:1(9Z)); TG(14:1(9Z)/22:5(4Z,7Z,10Z,13Z,16Z)/18:1(11Z)); TG(14:1(9Z)/22:5(4Z,7Z,10Z,13Z,16Z)/18:1(9Z)); TG(14:1(9Z)/22:5(4Z,7Z,10Z,13Z,16Z)/20:1(11Z)); TG(14:1(9Z)/22:5(4Z,7Z,10Z,13Z,16Z)/20:3(5Z,8Z,11Z)); TG(14:1(9Z)/22:5(4Z,7Z,10Z,13Z,16Z)/22:1(13Z)); TG(14:1(9Z)/22:5(4Z,7Z,10Z,13Z,16Z)/24:1(15Z)); TG(14:1(9Z)/22:5(4Z,7Z,10Z,13Z,16Z)/18:2(9Z,12Z)); TG(14:1(9Z)/22:5(4Z,7Z,10Z,13Z,16Z)/18:3(6Z,9Z,12Z)); TG(14:1(9Z)/22:5(4Z,7Z,10Z,13Z,16Z)/20:2n6); TG(14:1(9Z)/22:5(4Z,7Z,10Z,13Z,16Z)/20:3n6); TG(14:1(9Z)/22:5(4Z,7Z,10Z,13Z,16Z)/20:4(5Z,8Z,11Z,14Z)); TG(14:1(9Z)/22:5(4Z,7Z,10Z,13Z,16Z)/22:2(13Z,16Z)); TG(14:1(9Z)/22:5(4Z,7Z,10Z,13Z,16Z)/22:4(7Z,10Z,13Z,16Z)); TG(14:1(9Z)/22:5(4Z,7Z,10Z,13Z,16Z)/22:5(4Z,7Z,10Z,13Z,16Z)); TG(14:1(9Z)/22:5(4Z,7Z,10Z,13Z,16Z)/18:3(9Z,12Z,15Z)); TG(14:1(9Z)/22:5(4Z,7Z,10Z,13Z,16Z)/18:4(6Z,9Z,12Z,15Z)); TG(14:1(9Z)/22:5(4Z,7Z,10Z,13Z,16Z)/20:4(8Z,11Z,14Z,17Z)); TG(14:1(9Z)/22:5(4Z,7Z,10Z,13Z,16Z)/20:5(5Z,8Z,11Z,14Z,17Z)); TG(14:1(9Z)/22:5(4Z,7Z,10Z,13Z,16Z)/22:5(7Z,10Z,13Z,16Z,19Z)); TG(14:1(9Z)/22:5(4Z,7Z,10Z,13Z,16Z)/22:6(4Z,7Z,10Z,13Z,16Z,19Z)); TG(14:1(9Z)/22:5(4Z,7Z,10Z,13Z,16Z)/O-18:0); TG(14:1(9Z)/18:3(9Z,12Z,15Z)/14:1(9Z)); TG(14:1(9Z)/18:3(9Z,12Z,15Z)/16:1(9Z)); TG(14:1(9Z)/18:3(9Z,12Z,15Z)/18:1(11Z)); TG(14:1(9Z)/18:3(9Z,12Z,15Z)/18:1(9Z)); TG(14:1(9Z)/18:3(9Z,12Z,15Z)/20:1(11Z)); TG(14:1(9Z)/18:3(9Z,12Z,15Z)/20:3(5Z,8Z,11Z)); TG(14:1(9Z)/18:3(9Z,12Z,15Z)/22:1(13Z)); TG(14:1(9Z)/18:3(9Z,12Z,15Z)/24:1(15Z)); TG(14:1(9Z)/18:3(9Z,12Z,15Z)/18:2(9Z,12Z)); TG(14:1(9Z)/18:3(9Z,12Z,15Z)/18:3(6Z,9Z,12Z)); TG(14:1(9Z)/18:3(9Z,12Z,15Z)/20:2n6); TG(14:1(9Z)/18:3(9Z,12Z,15Z)/20:3n6); TG(14:1(9Z)/18:3(9Z,12Z,15Z)/20:4(5Z,8Z,11Z,14Z)); TG(14:1(9Z)/18:3(9Z,12Z,15Z)/22:2(13Z,16Z)); TG(14:1(9Z)/18:3(9Z,12Z,15Z)/22:4(7Z,10Z,13Z,16Z)); TG(14:1(9Z)/18:3(9Z,12Z,15Z)/22:5(4Z,7Z,10Z,13Z,16Z)); TG(14:1(9Z)/18:3(9Z,12Z,15Z)/18:3(9Z,12Z,15Z)); TG(14:1(9Z)/18:3(9Z,12Z,15Z)/18:4(6Z,9Z,12Z,15Z)); TG(14:1(9Z)/18:3(9Z,12Z,15Z)/20:4(8Z,11Z,14Z,17Z)); TG(14:1(9Z)/18:3(9Z,12Z,15Z)/20:5(5Z,8Z,11Z,14Z,17Z)); TG(14:1(9Z)/18:3(9Z,12Z,15Z)/22:5(7Z,10Z,13Z,16Z,19Z)); TG(14:1(9Z)/18:3(9Z,12Z,15Z)/22:6(4Z,7Z,10Z,13Z,16Z,19Z)); TG(14:1(9Z)/18:3(9Z,12Z,15Z)/O-18:0); TG(14:1(9Z)/18:4(6Z,9Z,12Z,15Z)/14:1(9Z)); TG(14:1(9Z)/18:4(6Z,9Z,12Z,15Z)/16:1(9Z)); TG(14:1(9Z)/18:4(6Z,9Z,12Z,15Z)/18:1(11Z)); TG(14:1(9Z)/18:4(6Z,9Z,12Z,15Z)/18:1(9Z)); TG(14:1(9Z)/18:4(6Z,9Z,12Z,15Z)/20:1(11Z)); TG(14:1(9Z)/18:4(6Z,9Z,12Z,15Z)/20:3(5Z,8Z,11Z)); TG(14:1(9Z)/18:4(6Z,9Z,12Z,15Z)/22:1(13Z)); TG(14:1(9Z)/18:4(6Z,9Z,12Z,15Z)/24:1(15Z)); TG(14:1(9Z)/18:4(6Z,9Z,12Z,15Z)/18:2(9Z,12Z)); TG(14:1(9Z)/18:4(6Z,9Z,12Z,15Z)/18:3(6Z,9Z,12Z)); TG(14:1(9Z)/18:4(6Z,9Z,12Z,15Z)/20:2n6); TG(14:1(9Z)/18:4(6Z,9Z,12Z,15Z)/20:3n6); TG(14:1(9Z)/18:4(6Z,9Z,12Z,15Z)/20:4(5Z,8Z,11Z,14Z)); TG(14:1(9Z)/18:4(6Z,9Z,12Z,15Z)/22:2(13Z,16Z)); TG(14:1(9Z)/18:4(6Z,9Z,12Z,15Z)/22:4(7Z,10Z,13Z,16Z)); TG(14:1(9Z)/18:4(6Z,9Z,12Z,15Z)/22:5(4Z,7Z,10Z,13Z,16Z)); TG(14:1(9Z)/18:4(6Z,9Z,12Z,15Z)/18:3(9Z,12Z,15Z)); TG(14:1(9Z)/18:4(6Z,9Z,12Z,15Z)/18:4(6Z,9Z,12Z,15Z)); TG(14:1(9Z)/18:4(6Z,9Z,12Z,15Z)/20:4(8Z,11Z,14Z,17Z)); TG(14:1(9Z)/18:4(6Z,9Z,12Z,15Z)/20:5(5Z,8Z,11Z,14Z,17Z)); TG(14:1(9Z)/18:4(6Z,9Z,12Z,15Z)/22:5(7Z,10Z,13Z,16Z,19Z)); TG(14:1(9Z)/18:4(6Z,9Z,12Z,15Z)/22:6(4Z,7Z,10Z,13Z,16Z,19Z)); TG(14:1(9Z)/18:4(6Z,9Z,12Z,15Z)/O-18:0); TG(14:1(9Z)/20:4(8Z,11Z,14Z,17Z)/14:1(9Z)); TG(14:1(9Z)/20:4(8Z,11Z,14Z,17Z)/16:1(9Z)); TG(14:1(9Z)/20:4(8Z,11Z,14Z,17Z)/18:1(11Z)); TG(14:1(9Z)/20:4(8Z,11Z,14Z,17Z)/18:1(9Z)); TG(14:1(9Z)/20:4(8Z,11Z,14Z,17Z)/20:1(11Z)); TG(14:1(9Z)/20:4(8Z,11Z,14Z,17Z)/20:3(5Z,8Z,11Z)); TG(14:1(9Z)/20:4(8Z,11Z,14Z,17Z)/22:1(13Z)); TG(14:1(9Z)/20:4(8Z,11Z,14Z,17Z)/24:1(15Z)); TG(14:1(9Z)/20:4(8Z,11Z,14Z,17Z)/18:2(9Z,12Z)); TG(14:1(9Z)/20:4(8Z,11Z,14Z,17Z)/18:3(6Z,9Z,12Z)); TG(14:1(9Z)/20:4(8Z,11Z,14Z,17Z)/20:2n6); TG(14:1(9Z)/20:4(8Z,11Z,14Z,17Z)/20:3n6); TG(14:1(9Z)/20:4(8Z,11Z,14Z,17Z)/20:4(5Z,8Z,11Z,14Z)); TG(14:1(9Z)/20:4(8Z,11Z,14Z,17Z)/22:2(13Z,16Z)); TG(14:1(9Z)/20:4(8Z,11Z,14Z,17Z)/22:4(7Z,10Z,13Z,16Z)); TG(14:1(9Z)/20:4(8Z,11Z,14Z,17Z)/22:5(4Z,7Z,10Z,13Z,16Z)); TG(14:1(9Z)/20:4(8Z,11Z,14Z,17Z)/18:3(9Z,12Z,15Z)); TG(14:1(9Z)/20:4(8Z,11Z,14Z,17Z)/18:4(6Z,9Z,12Z,15Z)); TG(14:1(9Z)/20:4(8Z,11Z,14Z,17Z)/20:4(8Z,11Z,14Z,17Z)); TG(14:1(9Z)/20:4(8Z,11Z,14Z,17Z)/20:5(5Z,8Z,11Z,14Z,17Z)); TG(14:1(9Z)/20:4(8Z,11Z,14Z,17Z)/22:5(7Z,10Z,13Z,16Z,19Z)); TG(14:1(9Z)/20:4(8Z,11Z,14Z,17Z)/22:6(4Z,7Z,10Z,13Z,16Z,19Z)); TG(14:1(9Z)/20:4(8Z,11Z,14Z,17Z)/O-18:0); TG(14:1(9Z)/20:5(5Z,8Z,11Z,14Z,17Z)/14:1(9Z)); TG(14:1(9Z)/20:5(5Z,8Z,11Z,14Z,17Z)/16:1(9Z)); TG(14:1(9Z)/20:5(5Z,8Z,11Z,14Z,17Z)/18:1(11Z)); TG(14:1(9Z)/20:5(5Z,8Z,11Z,14Z,17Z)/18:1(9Z)); TG(14:1(9Z)/20:5(5Z,8Z,11Z,14Z,17Z)/20:1(11Z)); TG(14:1(9Z)/20:5(5Z,8Z,11Z,14Z,17Z)/20:3(5Z,8Z,11Z)); TG(14:1(9Z)/20:5(5Z,8Z,11Z,14Z,17Z)/22:1(13Z)); TG(14:1(9Z)/20:5(5Z,8Z,11Z,14Z,17Z)/24:1(15Z)); TG(14:1(9Z)/20:5(5Z,8Z,11Z,14Z,17Z)/18:2(9Z,12Z)); TG(14:1(9Z)/20:5(5Z,8Z,11Z,14Z,17Z)/18:3(6Z,9Z,12Z)); TG(14:1(9Z)/20:5(5Z,8Z,11Z,14Z,17Z)/20:2n6); TG(14:1(9Z)/20:5(5Z,8Z,11Z,14Z,17Z)/20:3n6); TG(14:1(9Z)/20:5(5Z,8Z,11Z,14Z,17Z)/20:4(5Z,8Z,11Z,14Z)); TG(14:1(9Z)/20:5(5Z,8Z,11Z,14Z,17Z)/22:2(13Z,16Z)); TG(14:1(9Z)/20:5(5Z,8Z,11Z,14Z,17Z)/22:4(7Z,10Z,13Z,16Z)); TG(14:1(9Z)/20:5(5Z,8Z,11Z,14Z,17Z)/22:5(4Z,7Z,10Z,13Z,16Z)); TG(14:1(9Z)/20:5(5Z,8Z,11Z,14Z,17Z)/18:3(9Z,12Z,15Z)); TG(14:1(9Z)/20:5(5Z,8Z,11Z,14Z,17Z)/18:4(6Z,9Z,12Z,15Z)); TG(14:1(9Z)/20:5(5Z,8Z,11Z,14Z,17Z)/20:4(8Z,11Z,14Z,17Z)); TG(14:1(9Z)/20:5(5Z,8Z,11Z,14Z,17Z)/20:5(5Z,8Z,11Z,14Z,17Z)); TG(14:1(9Z)/20:5(5Z,8Z,11Z,14Z,17Z)/22:5(7Z,10Z,13Z,16Z,19Z)); TG(14:1(9Z)/20:5(5Z,8Z,11Z,14Z,17Z)/22:6(4Z,7Z,10Z,13Z,16Z,19Z)); TG(14:1(9Z)/20:5(5Z,8Z,11Z,14Z,17Z)/O-18:0); TG(14:1(9Z)/22:5(7Z,10Z,13Z,16Z,19Z)/14:1(9Z)); TG(14:1(9Z)/22:5(7Z,10Z,13Z,16Z,19Z)/16:1(9Z)); TG(14:1(9Z)/22:5(7Z,10Z,13Z,16Z,19Z)/18:1(11Z)); TG(14:1(9Z)/22:5(7Z,10Z,13Z,16Z,19Z)/18:1(9Z)); TG(14:1(9Z)/22:5(7Z,10Z,13Z,16Z,19Z)/20:1(11Z)); TG(14:1(9Z)/22:5(7Z,10Z,13Z,16Z,19Z)/20:3(5Z,8Z,11Z)); TG(14:1(9Z)/22:5(7Z,10Z,13Z,16Z,19Z)/22:1(13Z)); TG(14:1(9Z)/22:5(7Z,10Z,13Z,16Z,19Z)/24:1(15Z)); TG(14:1(9Z)/22:5(7Z,10Z,13Z,16Z,19Z)/18:2(9Z,12Z)); TG(14:1(9Z)/22:5(7Z,10Z,13Z,16Z,19Z)/18:3(6Z,9Z,12Z)); TG(14:1(9Z)/22:5(7Z,10Z,13Z,16Z,19Z)/20:2n6); TG(14:1(9Z)/22:5(7Z,10Z,13Z,16Z,19Z)/20:3n6); TG(14:1(9Z)/22:5(7Z,10Z,13Z,16Z,19Z)/20:4(5Z,8Z,11Z,14Z)); TG(14:1(9Z)/22:5(7Z,10Z,13Z,16Z,19Z)/22:2(13Z,16Z)); TG(14:1(9Z)/22:5(7Z,10Z,13Z,16Z,19Z)/22:4(7Z,10Z,13Z,16Z)); TG(14:1(9Z)/22:5(7Z,10Z,13Z,16Z,19Z)/22:5(4Z,7Z,10Z,13Z,16Z)); TG(14:1(9Z)/22:5(7Z,10Z,13Z,16Z,19Z)/18:3(9Z,12Z,15Z)); TG(14:1(9Z)/22:5(7Z,10Z,13Z,16Z,19Z)/18:4(6Z,9Z,12Z,15Z)); TG(14:1(9Z)/22:5(7Z,10Z,13Z,16Z,19Z)/20:4(8Z,11Z,14Z,17Z)); TG(14:1(9Z)/22:5(7Z,10Z,13Z,16Z,19Z)/20:5(5Z,8Z,11Z,14Z,17Z)); TG(14:1(9Z)/22:5(7Z,10Z,13Z,16Z,19Z)/22:5(7Z,10Z,13Z,16Z,19Z)); TG(14:1(9Z)/22:5(7Z,10Z,13Z,16Z,19Z)/22:6(4Z,7Z,10Z,13Z,16Z,19Z)); TG(14:1(9Z)/22:5(7Z,10Z,13Z,16Z,19Z)/O-18:0); TG(14:1(9Z)/22:6(4Z,7Z,10Z,13Z,16Z,19Z)/14:1(9Z)); TG(14:1(9Z)/22:6(4Z,7Z,10Z,13Z,16Z,19Z)/16:1(9Z)); TG(14:1(9Z)/22:6(4Z,7Z,10Z,13Z,16Z,19Z)/18:1(11Z)); TG(14:1(9Z)/22:6(4Z,7Z,10Z,13Z,16Z,19Z)/18:1(9Z)); TG(14:1(9Z)/22:6(4Z,7Z,10Z,13Z,16Z,19Z)/20:1(11Z)); TG(14:1(9Z)/22:6(4Z,7Z,10Z,13Z,16Z,19Z)/20:3(5Z,8Z,11Z)); TG(14:1(9Z)/22:6(4Z,7Z,10Z,13Z,16Z,19Z)/22:1(13Z)); TG(14:1(9Z)/22:6(4Z,7Z,10Z,13Z,16Z,19Z)/24:1(15Z)); TG(14:1(9Z)/22:6(4Z,7Z,10Z,13Z,16Z,19Z)/18:2(9Z,12Z)); TG(14:1(9Z)/22:6(4Z,7Z,10Z,13Z,16Z,19Z)/18:3(6Z,9Z,12Z)); TG(14:1(9Z)/22:6(4Z,7Z,10Z,13Z,16Z,19Z)/20:2n6); TG(14:1(9Z)/22:6(4Z,7Z,10Z,13Z,16Z,19Z)/20:3n6); TG(14:1(9Z)/22:6(4Z,7Z,10Z,13Z,16Z,19Z)/20:4(5Z,8Z,11Z,14Z)); TG(14:1(9Z)/22:6(4Z,7Z,10Z,13Z,16Z,19Z)/22:2(13Z,16Z)); TG(14:1(9Z)/22:6(4Z,7Z,10Z,13Z,16Z,19Z)/22:4(7Z,10Z,13Z,16Z)); TG(14:1(9Z)/22:6(4Z,7Z,10Z,13Z,16Z,19Z)/22:5(4Z,7Z,10Z,13Z,16Z)); TG(14:1(9Z)/22:6(4Z,7Z,10Z,13Z,16Z,19Z)/18:3(9Z,12Z,15Z)); TG(14:1(9Z)/22:6(4Z,7Z,10Z,13Z,16Z,19Z)/18:4(6Z,9Z,12Z,15Z)); TG(14:1(9Z)/22:6(4Z,7Z,10Z,13Z,16Z,19Z)/20:4(8Z,11Z,14Z,17Z)); TG(14:1(9Z)/22:6(4Z,7Z,10Z,13Z,16Z,19Z)/20:5(5Z,8Z,11Z,14Z,17Z)); TG(14:1(9Z)/22:6(4Z,7Z,10Z,13Z,16Z,19Z)/22:5(7Z,10Z,13Z,16Z,19Z)); TG(14:1(9Z)/22:6(4Z,7Z,10Z,13Z,16Z,19Z)/22:6(4Z,7Z,10Z,13Z,16Z,19Z)); TG(14:1(9Z)/22:6(4Z,7Z,10Z,13Z,16Z,19Z)/O-18:0); TG(14:1(9Z)/O-18:0/14:1(9Z)); TG(14:1(9Z)/O-18:0/16:1(9Z)); TG(14:1(9Z)/O-18:0/18:1(11Z)); TG(14:1(9Z)/O-18:0/18:1(9Z)); TG(14:1(9Z)/O-18:0/20:1(11Z)); TG(14:1(9Z)/O-18:0/20:3(5Z,8Z,11Z)); TG(14:1(9Z)/O-18:0/22:1(13Z)); TG(14:1(9Z)/O-18:0/24:1(15Z)); TG(14:1(9Z)/O-18:0/18:2(9Z,12Z)); TG(14:1(9Z)/O-18:0/18:3(6Z,9Z,12Z)); TG(14:1(9Z)/O-18:0/20:2n6); TG(14:1(9Z)/O-18:0/20:3n6); TG(14:1(9Z)/O-18:0/20:4(5Z,8Z,11Z,14Z)); TG(14:1(9Z)/O-18:0/22:2(13Z,16Z)); TG(14:1(9Z)/O-18:0/22:4(7Z,10Z,13Z,16Z)); TG(14:1(9Z)/O-18:0/22:5(4Z,7Z,10Z,13Z,16Z)); TG(14:1(9Z)/O-18:0/18:3(9Z,12Z,15Z)); TG(14:1(9Z)/O-18:0/18:4(6Z,9Z,12Z,15Z)); TG(14:1(9Z)/O-18:0/20:4(8Z,11Z,14Z,17Z)); TG(14:1(9Z)/O-18:0/20:5(5Z,8Z,11Z,14Z,17Z)); TG(14:1(9Z)/O-18:0/22:5(7Z,10Z,13Z,16Z,19Z)); TG(14:1(9Z)/O-18:0/22:6(4Z,7Z,10Z,13Z,16Z,19Z)); TG(16:1(9Z)/14:0/20:1(11Z)); TG(16:1(9Z)/14:0/20:3(5Z,8Z,11Z)); TG(16:1(9Z)/14:0/22:1(13Z)); TG(16:1(9Z)/14:0/24:1(15Z)); TG(16:1(9Z)/14:0/18:3(6Z,9Z,12Z)); TG(16:1(9Z)/14:0/20:2n6); TG(16:1(9Z)/14:0/20:3n6); TG(16:1(9Z)/14:0/20:4(5Z,8Z,11Z,14Z)); TG(16:1(9Z)/14:0/22:2(13Z,16Z)); TG(16:1(9Z)/14:0/22:4(7Z,10Z,13Z,16Z)); TG(16:1(9Z)/14:0/22:5(4Z,7Z,10Z,13Z,16Z)); TG(16:1(9Z)/14:0/18:3(9Z,12Z,15Z)); TG(16:1(9Z)/14:0/18:4(6Z,9Z,12Z,15Z)); TG(16:1(9Z)/14:0/20:4(8Z,11Z,14Z,17Z)); TG(16:1(9Z)/14:0/20:5(5Z,8Z,11Z,14Z,17Z)); TG(16:1(9Z)/14:0/22:5(7Z,10Z,13Z,16Z,19Z)); TG(16:1(9Z)/14:0/22:6(4Z,7Z,10Z,13Z,16Z,19Z)); TG(16:1(9Z)/14:0/O-18:0); TG(16:1(9Z)/15:0/16:1(9Z)); TG(16:1(9Z)/15:0/18:1(11Z)); TG(16:1(9Z)/15:0/18:1(9Z)); TG(16:1(9Z)/15:0/20:1(11Z)); TG(16:1(9Z)/15:0/20:3(5Z,8Z,11Z)); TG(16:1(9Z)/15:0/22:1(13Z)); TG(16:1(9Z)/15:0/24:1(15Z)); TG(16:1(9Z)/15:0/18:2(9Z,12Z)); TG(16:1(9Z)/15:0/18:3(6Z,9Z,12Z)); TG(16:1(9Z)/15:0/20:2n6); TG(16:1(9Z)/15:0/20:3n6); TG(16:1(9Z)/15:0/20:4(5Z,8Z,11Z,14Z)); TG(16:1(9Z)/15:0/22:2(13Z,16Z)); TG(16:1(9Z)/15:0/22:4(7Z,10Z,13Z,16Z)); TG(16:1(9Z)/15:0/22:5(4Z,7Z,10Z,13Z,16Z)); TG(16:1(9Z)/15:0/18:3(9Z,12Z,15Z)); TG(16:1(9Z)/15:0/18:4(6Z,9Z,12Z,15Z)); TG(16:1(9Z)/15:0/20:4(8Z,11Z,14Z,17Z)); TG(16:1(9Z)/15:0/20:5(5Z,8Z,11Z,14Z,17Z)); TG(16:1(9Z)/15:0/22:5(7Z,10Z,13Z,16Z,19Z)); TG(16:1(9Z)/15:0/22:6(4Z,7Z,10Z,13Z,16Z,19Z)); TG(16:1(9Z)/15:0/O-18:0); TG(16:1(9Z)/16:0/16:1(9Z)); TG(16:1(9Z)/16:0/18:1(9Z)); TG(16:1(9Z)/16:0/20:1(11Z)); TG(16:1(9Z)/16:0/20:3(5Z,8Z,11Z)); TG(16:1(9Z)/16:0/22:1(13Z)); TG(16:1(9Z)/16:0/24:1(15Z)); TG(16:1(9Z)/16:0/18:2(9Z,12Z)); TG(16:1(9Z)/16:0/18:3(6Z,9Z,12Z)); TG(16:1(9Z)/16:0/20:2n6); TG(16:1(9Z)/16:0/20:3n6); TG(16:1(9Z)/16:0/20:4(5Z,8Z,11Z,14Z)); TG(16:1(9Z)/16:0/22:2(13Z,16Z)); TG(16:1(9Z)/16:0/22:4(7Z,10Z,13Z,16Z)); TG(16:1(9Z)/16:0/22:5(4Z,7Z,10Z,13Z,16Z)); TG(16:1(9Z)/16:0/18:4(6Z,9Z,12Z,15Z)); TG(16:1(9Z)/16:0/20:4(8Z,11Z,14Z,17Z)); TG(16:1(9Z)/16:0/20:5(5Z,8Z,11Z,14Z,17Z)); TG(16:1(9Z)/16:0/22:5(7Z,10Z,13Z,16Z,19Z)); TG(16:1(9Z)/16:0/22:6(4Z,7Z,10Z,13Z,16Z,19Z)); TG(16:1(9Z)/16:0/O-18:0); TG(16:1(9Z)/18:0/16:1(9Z)); TG(16:1(9Z)/18:0/20:3(5Z,8Z,11Z)); TG(16:1(9Z)/18:0/22:1(13Z)); TG(16:1(9Z)/18:0/24:1(15Z)); TG(16:1(9Z)/18:0/18:3(6Z,9Z,12Z)); TG(16:1(9Z)/18:0/20:2n6); TG(16:1(9Z)/18:0/20:3n6); TG(16:1(9Z)/18:0/22:2(13Z,16Z)); TG(16:1(9Z)/18:0/22:4(7Z,10Z,13Z,16Z)); TG(16:1(9Z)/18:0/22:5(4Z,7Z,10Z,13Z,16Z)); TG(16:1(9Z)/18:0/18:3(9Z,12Z,15Z)); TG(16:1(9Z)/18:0/18:4(6Z,9Z,12Z,15Z)); TG(16:1(9Z)/18:0/20:4(8Z,11Z,14Z,17Z)); TG(16:1(9Z)/18:0/20:5(5Z,8Z,11Z,14Z,17Z)); TG(16:1(9Z)/18:0/22:5(7Z,10Z,13Z,16Z,19Z)); TG(16:1(9Z)/18:0/22:6(4Z,7Z,10Z,13Z,16Z,19Z)); TG(16:1(9Z)/18:0/O-18:0); TG(16:1(9Z)/20:0/16:1(9Z)); TG(16:1(9Z)/20:0/18:1(11Z)); TG(16:1(9Z)/20:0/18:1(9Z)); TG(16:1(9Z)/20:0/20:3(5Z,8Z,11Z)); TG(16:1(9Z)/20:0/22:1(13Z)); TG(16:1(9Z)/20:0/24:1(15Z)); TG(16:1(9Z)/20:0/18:2(9Z,12Z)); TG(16:1(9Z)/20:0/18:3(6Z,9Z,12Z)); TG(16:1(9Z)/20:0/20:2n6); TG(16:1(9Z)/20:0/20:3n6); TG(16:1(9Z)/20:0/22:2(13Z,16Z)); TG(16:1(9Z)/20:0/22:4(7Z,10Z,13Z,16Z)); TG(16:1(9Z)/20:0/22:5(4Z,7Z,10Z,13Z,16Z)); TG(16:1(9Z)/20:0/18:3(9Z,12Z,15Z)); TG(16:1(9Z)/20:0/18:4(6Z,9Z,12Z,15Z)); TG(16:1(9Z)/20:0/20:4(8Z,11Z,14Z,17Z)); TG(16:1(9Z)/20:0/20:5(5Z,8Z,11Z,14Z,17Z)); TG(16:1(9Z)/20:0/22:5(7Z,10Z,13Z,16Z,19Z)); TG(16:1(9Z)/20:0/22:6(4Z,7Z,10Z,13Z,16Z,19Z)); TG(16:1(9Z)/20:0/O-18:0); TG(16:1(9Z)/22:0/16:1(9Z)); TG(16:1(9Z)/22:0/18:1(11Z)); TG(16:1(9Z)/22:0/18:1(9Z)); TG(16:1(9Z)/22:0/20:1(11Z)); TG(16:1(9Z)/22:0/20:3(5Z,8Z,11Z)); TG(16:1(9Z)/22:0/22:1(13Z)); TG(16:1(9Z)/22:0/24:1(15Z)); TG(16:1(9Z)/22:0/18:2(9Z,12Z)); TG(16:1(9Z)/22:0/18:3(6Z,9Z,12Z)); TG(16:1(9Z)/22:0/20:2n6); TG(16:1(9Z)/22:0/20:3n6); TG(16:1(9Z)/22:0/20:4(5Z,8Z,11Z,14Z)); TG(16:1(9Z)/22:0/22:2(13Z,16Z)); TG(16:1(9Z)/22:0/22:4(7Z,10Z,13Z,16Z)); TG(16:1(9Z)/22:0/22:5(4Z,7Z,10Z,13Z,16Z)); TG(16:1(9Z)/22:0/18:3(9Z,12Z,15Z)); TG(16:1(9Z)/22:0/18:4(6Z,9Z,12Z,15Z)); TG(16:1(9Z)/22:0/20:4(8Z,11Z,14Z,17Z)); TG(16:1(9Z)/22:0/20:5(5Z,8Z,11Z,14Z,17Z)); TG(16:1(9Z)/22:0/22:5(7Z,10Z,13Z,16Z,19Z)); TG(16:1(9Z)/22:0/22:6(4Z,7Z,10Z,13Z,16Z,19Z)); TG(16:1(9Z)/22:0/O-18:0); TG(16:1(9Z)/24:0/16:1(9Z)); TG(16:1(9Z)/24:0/18:1(11Z)); TG(16:1(9Z)/24:0/18:1(9Z)); TG(16:1(9Z)/24:0/20:1(11Z)); TG(16:1(9Z)/24:0/20:3(5Z,8Z,11Z)); TG(16:1(9Z)/24:0/22:1(13Z)); TG(16:1(9Z)/24:0/24:1(15Z)); TG(16:1(9Z)/24:0/18:2(9Z,12Z)); TG(16:1(9Z)/24:0/18:3(6Z,9Z,12Z)); TG(16:1(9Z)/24:0/20:2n6); TG(16:1(9Z)/24:0/20:3n6); TG(16:1(9Z)/24:0/20:4(5Z,8Z,11Z,14Z)); TG(16:1(9Z)/24:0/22:2(13Z,16Z)); TG(16:1(9Z)/24:0/22:4(7Z,10Z,13Z,16Z)); TG(16:1(9Z)/24:0/22:5(4Z,7Z,10Z,13Z,16Z)); TG(16:1(9Z)/24:0/18:3(9Z,12Z,15Z)); TG(16:1(9Z)/24:0/18:4(6Z,9Z,12Z,15Z)); TG(16:1(9Z)/24:0/20:4(8Z,11Z,14Z,17Z)); TG(16:1(9Z)/24:0/20:5(5Z,8Z,11Z,14Z,17Z)); TG(16:1(9Z)/24:0/22:5(7Z,10Z,13Z,16Z,19Z)); TG(16:1(9Z)/24:0/22:6(4Z,7Z,10Z,13Z,16Z,19Z)); TG(16:1(9Z)/24:0/O-18:0); TG(16:1(9Z)/14:1(9Z)/16:1(9Z)); TG(16:1(9Z)/14:1(9Z)/18:1(11Z)); TG(16:1(9Z)/14:1(9Z)/18:1(9Z)); TG(16:1(9Z)/14:1(9Z)/20:1(11Z)); TG(16:1(9Z)/14:1(9Z)/20:3(5Z,8Z,11Z)); TG(16:1(9Z)/14:1(9Z)/22:1(13Z)); TG(16:1(9Z)/14:1(9Z)/24:1(15Z)); TG(16:1(9Z)/14:1(9Z)/18:2(9Z,12Z)); TG(16:1(9Z)/14:1(9Z)/18:3(6Z,9Z,12Z)); TG(16:1(9Z)/14:1(9Z)/20:2n6); TG(16:1(9Z)/14:1(9Z)/20:3n6); TG(16:1(9Z)/14:1(9Z)/20:4(5Z,8Z,11Z,14Z)); TG(16:1(9Z)/14:1(9Z)/22:2(13Z,16Z)); TG(16:1(9Z)/14:1(9Z)/22:4(7Z,10Z,13Z,16Z)); TG(16:1(9Z)/14:1(9Z)/22:5(4Z,7Z,10Z,13Z,16Z)); TG(16:1(9Z)/14:1(9Z)/18:3(9Z,12Z,15Z)); TG(16:1(9Z)/14:1(9Z)/18:4(6Z,9Z,12Z,15Z)); TG(16:1(9Z)/14:1(9Z)/20:4(8Z,11Z,14Z,17Z)); TG(16:1(9Z)/14:1(9Z)/20:5(5Z,8Z,11Z,14Z,17Z)); TG(16:1(9Z)/14:1(9Z)/22:5(7Z,10Z,13Z,16Z,19Z)); TG(16:1(9Z)/14:1(9Z)/22:6(4Z,7Z,10Z,13Z,16Z,19Z)); TG(16:1(9Z)/14:1(9Z)/O-18:0); TG(16:1(9Z)/16:1(9Z)/18:1(11Z)); TG(16:1(9Z)/16:1(9Z)/20:3(5Z,8Z,11Z)); TG(16:1(9Z)/16:1(9Z)/22:1(13Z)); TG(16:1(9Z)/16:1(9Z)/24:1(15Z))